Asparagine Biosynthesis (PW414273)

Organism: Prevotella copri
Category: Metabolic
Propagated by homology from PW000813

Description
Asparagine is an amino acid used in protein synthesis, specifically the biosynthesis of glycoproteins. In E.coli, L-asparagine can be synthesized from L-aspartic acid by either utilizing asparagine synthetase B with L-glutamine or ammonia. Both reactions are driven by ATP however the reaction with ammonia utilizes both asparagine synthetase B and aspartate-ammonia ligase.